Pathway: Microbial metabolism in diverse environments - Helicobacter pylori 26695
KEGG pathway heo01120
Organism: Helicobacter pylori 26695 (Prokaryotes > Bacteria > Campylobacterota > Helicobacter)
Genes are placed on KEGG's reference pathway by orthology. The organism may not use every step.
Class: Pathway map

Pentose phosphate pathway, non-oxidative phase, fructose-6P => ribose-5P (module M00007, complete in this genome)
(1) D-Fructose 6-phosphate + D-Glyceraldehyde 3-phosphate <=> D-Erythrose 4-phosphate + D-Xylulose 5-phosphate (R01067, EC 2.2.1.1). Catalysed by transketolase: C694_05620.
(2) D-Erythrose 4-phosphate + D-Fructose 6-phosphate <=> Sedoheptulose 7-phosphate + D-Glyceraldehyde 3-phosphate. Sedoheptulose 7-phosphate + D-Glyceraldehyde 3-phosphate <=> D-Erythrose 4-phosphate + D-Fructose 6-phosphate (R08575, EC 2.2.1.2). Catalysed by transaldolase: C694_07745.
(3) Sedoheptulose 7-phosphate + D-Glyceraldehyde 3-phosphate <=> D-Ribose 5-phosphate + D-Xylulose 5-phosphate (R01641, EC 2.2.1.1). Catalysed by transketolase: C694_05620.
(4) D-Xylulose 5-phosphate <=> D-Ribulose 5-phosphate. D-Ribulose 5-phosphate <=> D-Xylulose 5-phosphate (R01529, EC 5.1.3.1). Catalysed by ribulose-phosphate 3-epimerase: C694_07155.
(5) D-Ribulose 5-phosphate <=> D-Ribose 5-phosphate. D-Ribose 5-phosphate <=> D-Ribulose 5-phosphate (R01056, EC 5.3.1.6). Catalysed by ribose 5-phosphate isomerase B: C694_02960.

Entner-Doudoroff pathway, glucose-6P => glyceraldehyde-3P + pyruvate (module M00008, complete in this genome)
(1) beta-D-Glucose 6-phosphate <=> D-Glucono-1,5-lactone 6-phosphate. beta-D-Glucose 6-phosphate + NADP+ <=> D-Glucono-1,5-lactone 6-phosphate + NADPH + H+ (R02736, EC 1.1.1.363, 1.1.1.49). Catalysed by glucose-6-phosphate 1-dehydrogenase: C694_05680.
(2) D-Glucono-1,5-lactone 6-phosphate <=> 6-Phospho-D-gluconate. D-Glucono-1,5-lactone 6-phosphate + H2O <=> 6-Phospho-D-gluconate (R02035, EC 3.1.1.31). Catalysed by 6-phosphogluconolactonase: C694_05685.
(3) 6-Phospho-D-gluconate <=> 2-Dehydro-3-deoxy-6-phospho-D-gluconate. 6-Phospho-D-gluconate <=> 2-Dehydro-3-deoxy-6-phospho-D-gluconate + H2O (R02036, EC 4.2.1.12). Catalysed by phosphogluconate dehydratase: C694_05675.
(4) 2-Dehydro-3-deoxy-6-phospho-D-gluconate <=> D-Glyceraldehyde 3-phosphate + Pyruvate (R05605, EC 4.1.2.14). Catalysed by 2-dehydro-3-deoxyphosphogluconate aldolase / (4S)-4-hydroxy-2-oxoglutarate aldolase: C694_05670.

Reductive pentose phosphate cycle (Calvin cycle) (module M00165, partly present)
(1) CO2 + D-Ribulose 1,5-bisphosphate <=> 3-Phospho-D-glycerate. Reaction R00024. No gene is listed for this step.
(2) 3-Phospho-D-glycerate <=> 3-Phospho-D-glyceroyl phosphate. ATP + 3-Phospho-D-glycerate <=> ADP + 3-Phospho-D-glyceroyl phosphate (R01512, EC 2.7.2.3). Catalysed by phosphoglycerate kinase: pgk (C694_06940).
(3) 3-Phospho-D-glyceroyl phosphate <=> D-Glyceraldehyde 3-phosphate. D-Glyceraldehyde 3-phosphate + Orthophosphate + NAD+ <=> 3-Phospho-D-glyceroyl phosphate + NADH + H+ (R01061, EC 1.2.1.12). Catalysed by glyceraldehyde 3-phosphate dehydrogenase (phosphorylating): C694_04740, C694_06945.
(4) D-Glyceraldehyde 3-phosphate <=> Glycerone phosphate (R01015, EC 5.3.1.1). Catalysed by triosephosphate isomerase (TIM): tpiA (C694_00965).
(5) D-Glyceraldehyde 3-phosphate + Glycerone phosphate <=> D-Fructose 1,6-bisphosphate. D-Fructose 1,6-bisphosphate <=> Glycerone phosphate + D-Glyceraldehyde 3-phosphate (R01068, EC 4.1.2.13). Catalysed by fructose-bisphosphate aldolase, class II: C694_00875.
(6) D-Fructose 1,6-bisphosphate <=> D-Fructose 6-phosphate. D-Fructose 1,6-bisphosphate + H2O <=> D-Fructose 6-phosphate + Orthophosphate (R00762, EC 3.1.3.11). Catalysed by fructose-1,6-bisphosphatase I: C694_07150.
(7) D-Fructose 6-phosphate + D-Glyceraldehyde 3-phosphate <=> D-Erythrose 4-phosphate + D-Xylulose 5-phosphate. Reaction R01067 (C694_05620), as in step 1 of module M00007.
(8) D-Erythrose 4-phosphate + Glycerone phosphate <=> Sedoheptulose 1,7-bisphosphate. Sedoheptulose 1,7-bisphosphate <=> Glycerone phosphate + D-Erythrose 4-phosphate (R01829, EC 4.1.2.13). Catalysed by fructose-bisphosphate aldolase, class II: C694_00875.
(9) From the product of step 7: D-Erythrose 4-phosphate + D-Fructose 6-phosphate <=> Sedoheptulose 7-phosphate + D-Glyceraldehyde 3-phosphate. Reaction R08575 (C694_07745), as in step 2 of module M00007.
(10) From the product of step 8: Sedoheptulose 1,7-bisphosphate <=> Sedoheptulose 7-phosphate. Reaction R01845. No gene is listed for this step.
(11) Sedoheptulose 7-phosphate + D-Glyceraldehyde 3-phosphate <=> D-Ribose 5-phosphate + D-Xylulose 5-phosphate. Reaction R01641 (C694_05620), as in step 3 of module M00007.
(12) D-Ribose 5-phosphate <=> D-Ribulose 5-phosphate. Reaction R01056 (C694_02960), as in step 5 of module M00007.
(13) From the product of step 11: D-Xylulose 5-phosphate <=> D-Ribulose 5-phosphate. Reaction R01529 (C694_07155), as in step 4 of module M00007.
(14) D-Ribulose 5-phosphate <=> D-Ribulose 1,5-bisphosphate. Reaction R01523. No gene is listed for this step.

Pentose phosphate pathway (Pentose phosphate cycle) (module M00004, partly present)
(1) beta-D-Glucose 6-phosphate <=> D-Glucono-1,5-lactone 6-phosphate. Reaction R02736 (C694_05680), as in step 1 of module M00008. Alternatively: beta-D-Glucose 6-phosphate + NAD+ <=> D-Glucono-1,5-lactone 6-phosphate + NADH + H+ (R10907, EC 1.1.1.363). Catalysed by glucose-6-phosphate 1-dehydrogenase: C694_05680.
(2) D-Glucono-1,5-lactone 6-phosphate <=> 6-Phospho-D-gluconate. Reaction R02035 (C694_05685), as in step 2 of module M00008.
(3) 6-Phospho-D-gluconate <=> D-Ribulose 5-phosphate. Reaction R01528 or R10221. No gene is listed for this step.
(4) D-Ribulose 5-phosphate <=> D-Xylulose 5-phosphate. Reaction R01529 (C694_07155), as in step 4 of module M00007.
(5) From the product of step 3: D-Ribulose 5-phosphate <=> D-Ribose 5-phosphate. Reaction R01056 (C694_02960), as in step 5 of module M00007.
(6) D-Ribose 5-phosphate + D-Xylulose 5-phosphate <=> Sedoheptulose 7-phosphate + D-Glyceraldehyde 3-phosphate. Reaction R01641 (C694_05620), as in step 3 of module M00007.
(7) Sedoheptulose 7-phosphate + D-Glyceraldehyde 3-phosphate <=> D-Erythrose 4-phosphate + D-Fructose 6-phosphate. Reaction R08575 (C694_07745), as in step 2 of module M00007.
(8) D-Erythrose 4-phosphate + D-Xylulose 5-phosphate <=> D-Fructose 6-phosphate + D-Glyceraldehyde 3-phosphate. Reaction R01067 (C694_05620), as in step 1 of module M00007.
(9) D-Fructose 6-phosphate <=> alpha-D-Glucose 6-phosphate. alpha-D-Glucose 6-phosphate <=> D-Fructose 6-phosphate (R13199, EC 5.3.1.9). Catalysed by glucose-6-phosphate isomerase: pgi (C694_06020).
(10) alpha-D-Glucose 6-phosphate <=> beta-D-Glucose 6-phosphate (R02739, EC 5.3.1.9). Catalysed by glucose-6-phosphate isomerase: pgi.

Reductive citrate cycle (Arnon-Buchanan cycle) (module M00173, partly present)
(1) Acetyl-CoA <=> Pyruvate. 2 Reduced ferredoxin + Acetyl-CoA + CO2 + 2 H+ <=> 2 Oxidized ferredoxin + Pyruvate + CoA (R01196, EC 1.2.7.1, 1.2.7.11). Catalysed by pyruvate ferredoxin oxidoreductase alpha subunit: porA (C694_05725); pyruvate ferredoxin oxidoreductase beta subunit: C694_05730; pyruvate ferredoxin oxidoreductase delta subunit: porD (C694_05720); pyruvate ferredoxin oxidoreductase gamma subunit: C694_05715; 2-oxoglutarate/2-oxoacid ferredoxin oxidoreductase subunit alpha: oorA (C694_03040); 2-oxoglutarate/2-oxoacid ferredoxin oxidoreductase subunit beta: oorB (C694_03045). Alternatively: Pyruvate + CoA + Oxidized flavodoxin <=> Acetyl-CoA + CO2 + Reduced flavodoxin (R10866, EC 1.2.8.1). Catalysed by pyruvate synthase (flavodoxin) subunit B: C694_05730; pyruvate synthase (flavodoxin) subunit C: C694_05715; pyruvate synthase (flavodoxin) subunit D: porD.
(2) Pyruvate <=> Phosphoenolpyruvate. ATP + Pyruvate + H2O <=> AMP + Phosphoenolpyruvate + Orthophosphate (R00199, EC 2.7.9.2). Catalysed by pyruvate, water dikinase: C694_00600.
(3) Phosphoenolpyruvate <=> Oxaloacetate. Reaction R00345. No gene is listed for this step.
(4) Oxaloacetate <=> (S)-Malate. Reaction R00342. No gene is listed for this step.
(5) (S)-Malate <=> Fumarate. (S)-Malate <=> Fumarate + H2O (R01082, EC 4.2.1.2). Catalysed by fumarate hydratase, class II: fumC (C694_06840).
(6) Fumarate <=> Succinate. Quinone + Succinate <=> Hydroquinone + Fumarate (R02164, EC 1.3.5.1). Catalysed by succinate dehydrogenase flavoprotein subunit: C694_00955; succinate dehydrogenase iron-sulfur subunit: frdB (C694_00950); succinate dehydrogenase subunit C: C694_00960.
(7) Succinate <=> Succinyl-CoA. Reaction R00405. No gene is listed for this step.
(8) Succinyl-CoA <=> 2-Oxoglutarate. 2 Reduced ferredoxin + Succinyl-CoA + CO2 + 2 H+ <=> 2 Oxidized ferredoxin + 2-Oxoglutarate + CoA (R01197, EC 1.2.7.11, 1.2.7.3). Catalysed by 2-oxoglutarate/2-oxoacid ferredoxin oxidoreductase subunit alpha: oorA; 2-oxoglutarate/2-oxoacid ferredoxin oxidoreductase subunit beta: oorB; 2-oxoglutarate ferredoxin oxidoreductase subunit delta: oorD (C694_03035); 2-oxoglutarate ferredoxin oxidoreductase subunit gamma: oorC (C694_03050).
(9) 2-Oxoglutarate <=> Isocitrate. Isocitrate + NADP+ <=> 2-Oxoglutarate + CO2 + NADPH + H+ (R00267, EC 1.1.1.42). Catalysed by isocitrate dehydrogenase: C694_00125.
(10) Isocitrate <=> cis-Aconitate. Isocitrate <=> cis-Aconitate + H2O (R01900, EC 4.2.1.3). Catalysed by aconitate hydratase 2 / 2-methylisocitrate dehydratase: C694_04000.
(11) cis-Aconitate <=> Citrate. Citrate <=> cis-Aconitate + H2O (R01325, EC 4.2.1.3). Catalysed by aconitate hydratase 2 / 2-methylisocitrate dehydratase: C694_04000.
(12) Citrate <=> (3S)-Citryl-CoA. Reaction R01322. No gene is listed for this step.
(13) (3S)-Citryl-CoA <=> Oxaloacetate + Acetyl-CoA. Reaction R00354. No gene is listed for this step.

Further reactions
* Acetyl-CoA <=> Malonyl-CoA. ATP + Acetyl-CoA + HCO3- <=> ADP + Orthophosphate + Malonyl-CoA (R00742, EC 6.4.1.2). Catalysed by acetyl-CoA carboxylase, biotin carboxylase subunit: C694_01880; acetyl-CoA carboxylase carboxyl transferase subunit alpha: C694_02875; acetyl-CoA carboxylase carboxyl transferase subunit beta: C694_04895; acetyl-CoA carboxylase biotin carboxyl carrier protein: C694_01885.
* Acetoacetyl-CoA <=> Acetyl-CoA. 2 Acetyl-CoA <=> CoA + Acetoacetyl-CoA (R00238, EC 2.3.1.9). Catalysed by acetyl-CoA C-acetyltransferase: C694_03555.
* 2-Hydroxymuconate <=> gamma-Oxalocrotonate (R03966, EC 5.3.2.6). Catalysed by 4-oxalocrotonate tautomerase: C694_04755.
* 2-Hydroxy-5-methyl-cis,cis-muconate <=> 2-Oxo-5-methyl-cis-muconate (R05389, EC 5.3.2.6). Catalysed by 4-oxalocrotonate tautomerase: C694_04755.
* Oxaloacetate + Acetyl-CoA <=> Citrate. Citrate + CoA <=> Acetyl-CoA + H2O + Oxaloacetate (R00351, EC 2.3.3.1). Catalysed by citrate synthase: gltA (C694_00120).
* Isocitrate <=> Oxalosuccinate. Isocitrate + NADP+ <=> Oxalosuccinate + NADPH + H+ (R01899, EC 1.1.1.42). Catalysed by isocitrate dehydrogenase: C694_00125.
* Oxalosuccinate <=> 2-Oxoglutarate. Oxalosuccinate <=> 2-Oxoglutarate + CO2 (R00268, EC 1.1.1.42). Catalysed by isocitrate dehydrogenase: C694_00125.
* 2-Oxoglutarate <=> L-Glutamate. L-Glutamate + NADP+ + H2O <=> 2-Oxoglutarate + Ammonia + NADPH + H+ (R00248, EC 1.4.1.4). Catalysed by glutamate dehydrogenase (NADP+): C694_01930.
* Glycine <=> L-Serine. 5,10-Methylenetetrahydrofolate + Glycine + H2O <=> Tetrahydrofolate + L-Serine (R00945, EC 2.1.2.1). Catalysed by glycine hydroxymethyltransferase: C694_00910.
* 2-Phospho-D-glycerate <=> Phosphoenolpyruvate. 2-Phospho-D-glycerate <=> Phosphoenolpyruvate + H2O (R00658, EC 4.2.1.11). Catalysed by enolase 1/2/3: eno (C694_00770).
* Acetate <=> Acetyl phosphate. ATP + Acetate <=> ADP + Acetyl phosphate (R00315, EC 2.7.2.1). Catalysed by acetate kinase: C694_04640.
* Acetate <=> Acetyl-CoA. ATP + Acetate + CoA <=> AMP + Diphosphate + Acetyl-CoA (R00235, EC 6.2.1.1). Catalysed by acetyl-CoA synthetase: C694_05405.
* 10-Formyltetrahydrofolate <=> 5,10-Methenyltetrahydrofolate. 5,10-Methenyltetrahydrofolate + H2O <=> 10-Formyltetrahydrofolate + H+ (R01655, EC 3.5.4.9). Catalysed by methylenetetrahydrofolate dehydrogenase (NADP+) / methenyltetrahydrofolate cyclohydrolase: C694_02975.
* 5,10-Methenyltetrahydrofolate <=> 5,10-Methylenetetrahydrofolate. 5,10-Methylenetetrahydrofolate + NADP+ <=> 5,10-Methenyltetrahydrofolate + NADPH (R01220, EC 1.5.1.5). Catalysed by methylenetetrahydrofolate dehydrogenase (NADP+) / methenyltetrahydrofolate cyclohydrolase: C694_02975.
* L-Aspartate <=> 4-Phospho-L-aspartate. ATP + L-Aspartate <=> ADP + 4-Phospho-L-aspartate (R00480, EC 2.7.2.4). Catalysed by aspartate kinase: C694_06345.
* 4-Phospho-L-aspartate <=> L-Aspartate 4-semialdehyde. L-Aspartate 4-semialdehyde + Orthophosphate + NADP+ <=> 4-Phospho-L-aspartate + NADPH + H+ (R02291, EC 1.2.1.11). Catalysed by aspartate-semialdehyde dehydrogenase: C694_06155.
* (Z)-But-2-ene-1,2,3-tricarboxylate <=> (2S,3R)-3-Hydroxybutane-1,2,3-tricarboxylate. (2S,3R)-3-Hydroxybutane-1,2,3-tricarboxylate <=> (Z)-But-2-ene-1,2,3-tricarboxylate + H2O (R04425, EC 4.2.1.99). Catalysed by aconitate hydratase 2 / 2-methylisocitrate dehydratase: C694_04000.
* (S)-Malate <=> Oxaloacetate. (S)-Malate + Quinone <=> Oxaloacetate + Hydroquinone (R00361, EC 1.1.5.4). Catalysed by malate dehydrogenase (quinone): C694_00420.
* Glycolate <=> Glyoxylate. Glycolate + Oxygen <=> Glyoxylate + Hydrogen peroxide (R00475, EC 1.1.3.15). Catalysed by glycolate dehydrogenase FAD-linked subunit: C694_02615.
* Glycolate <=> Glyoxylate. Glycolate + Acceptor <=> Glyoxylate + Reduced acceptor (R00476, EC 1.1.99.14). Catalysed by glycolate dehydrogenase FAD-linked subunit: C694_02615.
* L-Glutamate <=> L-Glutamyl-tRNA(Glu). tRNA(Glu) + L-Glutamate + ATP <=> L-Glutamyl-tRNA(Glu) + Diphosphate + AMP (R05578, EC 6.1.1.17). Catalysed by glutamyl-tRNA synthetase: gltX (C694_02440), C694_03325.
* L-Glutamyl-tRNA(Glu) <=> (S)-4-Amino-5-oxopentanoate. L-Glutamyl-tRNA(Glu) + NADPH + H+ <=> (S)-4-Amino-5-oxopentanoate + tRNA(Glu) + NADP+ (R04109, EC 1.2.1.70). Catalysed by glutamyl-tRNA reductase: hemA (C694_01210).
* (S)-4-Amino-5-oxopentanoate <=> 5-Aminolevulinate. 5-Aminolevulinate <=> (S)-4-Amino-5-oxopentanoate (R02272, EC 5.4.3.8). Catalysed by glutamate-1-semialdehyde 2,1-aminomutase: C694_01545.
* 5-Aminolevulinate <=> Porphobilinogen. 2 5-Aminolevulinate <=> Porphobilinogen + 2 H2O (R00036, EC 4.2.1.24). Catalysed by porphobilinogen synthase: C694_00810.
* Porphobilinogen <=> Hydroxymethylbilane. 4 Porphobilinogen + H2O <=> Hydroxymethylbilane + 4 Ammonia (R00084, EC 2.5.1.61). Catalysed by hydroxymethylbilane synthase: hemC (C694_01195).
* Hydroxymethylbilane <=> Uroporphyrinogen III. Hydroxymethylbilane <=> Uroporphyrinogen III + H2O (R03165, EC 4.2.1.75). Catalysed by uroporphyrinogen-III synthase: hemD (C694_06320).
* 3-Phospho-D-glycerate <=> 3-Phosphonooxypyruvate. 3-Phospho-D-glycerate + NAD+ <=> 3-Phosphonooxypyruvate + NADH + H+ (R01513, EC 1.1.1.95). Catalysed by D-3-phosphoglycerate dehydrogenase / 2-oxoglutarate reductase: C694_02015.
* D-Ribose 5-phosphate <=> 5-Phospho-alpha-D-ribose 1-diphosphate. ATP + D-Ribose 5-phosphate <=> AMP + 5-Phospho-alpha-D-ribose 1-diphosphate (R01049, EC 2.7.6.1). Catalysed by ribose-phosphate pyrophosphokinase: C694_03815.
* L-Serine <=> O-Acetyl-L-serine. L-Serine + Acetyl-CoA <=> O-Acetyl-L-serine + CoA (R00586, EC 2.3.1.30). Catalysed by serine O-acetyltransferase: C694_06265.
* Hydrogen sulfide + O-Acetyl-L-serine <=> Acetate + L-Cysteine. O-Acetyl-L-serine + Hydrogen sulfide <=> L-Cysteine + Acetate (R00897, EC 2.5.1.47). Catalysed by cysteine synthase: C694_00530.
* L-Serine <=> 5,10-Methylenetetrahydromethanopterin. L-Serine + 5,6,7,8-Tetrahydromethanopterin <=> 5,10-Methylenetetrahydromethanopterin + Glycine + H2O (R09099, EC 2.1.2.1). Catalysed by glycine hydroxymethyltransferase: C694_00910.
* 2-Phospho-D-glycerate <=> 3-Phospho-D-glycerate (R01518, EC 5.4.2.12). Catalysed by 2,3-bisphosphoglycerate-independent phosphoglycerate mutase: C694_05010.
* alpha-D-Glucose 6-phosphate <=> beta-D-Fructose 6-phosphate (R02740, EC 5.3.1.9). Catalysed by glucose-6-phosphate isomerase: pgi.
* 4-Hydroxybenzoate <=> Phenol. 4-Hydroxybenzoate <=> Phenol + CO2 (R01238, EC 4.1.1.61). Catalysed by flavin prenyltransferase: C694_07640.
* L-Aspartate 4-semialdehyde <=> (2S,4S)-4-Hydroxy-2,3,4,5-tetrahydrodipicolinate. L-Aspartate 4-semialdehyde + Pyruvate <=> (2S,4S)-4-Hydroxy-2,3,4,5-tetrahydrodipicolinate + H2O (R10147, EC 4.3.3.7). Catalysed by 4-hydroxy-tetrahydrodipicolinate synthase: C694_05245.
* Urea <=> HCO3- + Ammonia. Urea + 2 H2O <=> HCO3- + 2 Ammonia (R13420, EC 3.5.1.5). Catalysed by urease subunit alpha: ureB (C694_00350); urease subunit gamma/beta: C694_00355.
* Ammonia <=> L-Glutamine. ATP + L-Glutamate + Ammonia <=> ADP + Orthophosphate + L-Glutamine (R00253, EC 6.3.1.2). Catalysed by glutamine synthetase: C694_02630.
* Acrylic acid <=> Acrylamide. Acrylic acid + Ammonia <=> Acrylamide + H2O (R05551, EC 3.5.1.4). Catalysed by amidase: amiE (C694_01485).
* D-Glucose 1-phosphate <=> UDP-glucose. UTP + D-Glucose 1-phosphate <=> Diphosphate + UDP-glucose (R00289, EC 2.7.7.9). Catalysed by UTP--glucose-1-phosphate uridylyltransferase: C694_03340.
* O-Phospho-L-serine <=> L-Serine. O-Phospho-L-serine + H2O <=> L-Serine + Orthophosphate (R00582, EC 3.1.3.3). Catalysed by phosphoserine phosphatase: C694_03370.
* Ethanol <=> Acetaldehyde. Ethanol + NADP+ <=> Acetaldehyde + NADPH + H+ (R00746, EC 1.1.1.2). Catalysed by alcohol dehydrogenase (NADP+): C694_05695.
* D-Fructose 1-phosphate <=> Glycerone phosphate. D-Fructose 1-phosphate <=> Glycerone phosphate + D-Glyceraldehyde (R02568, EC 4.1.2.13). Catalysed by fructose-bisphosphate aldolase, class II: C694_00875.
* beta-D-Glucose <=> beta-D-Glucose 6-phosphate. ATP + beta-D-Glucose <=> ADP + beta-D-Glucose 6-phosphate (R01600, EC 2.7.1.2). Catalysed by glucokinase: glk (C694_05690).
* alpha-D-Glucose <=> alpha-D-Glucose 6-phosphate. ATP + alpha-D-Glucose <=> ADP + alpha-D-Glucose 6-phosphate (R01786, EC 2.7.1.2). Catalysed by glucokinase: glk.
* D-Glucose 1-phosphate <=> alpha-D-Glucose 6-phosphate (R00959, EC 5.4.2.2). Catalysed by phosphomannomutase / phosphoglucomutase: C694_06590.
* L-Homoserine <=> O-Phospho-L-homoserine. ATP + L-Homoserine <=> ADP + O-Phospho-L-homoserine (R01771, EC 2.7.1.39). Catalysed by homoserine kinase: C694_05430.
* O-Phospho-L-homoserine <=> L-Threonine. O-Phospho-L-homoserine + H2O <=> L-Threonine + Orthophosphate (R01466, EC 4.2.3.1). Catalysed by threonine synthase: C694_00480.
* L-Homoserine <=> L-Aspartate 4-semialdehyde. L-Homoserine + NAD+ <=> L-Aspartate 4-semialdehyde + NADH + H+ (R01773, EC 1.1.1.3). Catalysed by homoserine dehydrogenase: C694_04210.
* L-Homoserine <=> L-Aspartate 4-semialdehyde. L-Homoserine + NADP+ <=> L-Aspartate 4-semialdehyde + NADPH + H+ (R01775, EC 1.1.1.3). Catalysed by homoserine dehydrogenase: C694_04210.
* Trimethylamine N-oxide <=> Trimethylamine. Trimethylamine + 2 Ferricytochrome c + H2O <=> Trimethylamine N-oxide + 2 Ferrocytochrome c + 2 H+ (R02560, EC 1.7.2.3). Catalysed by trimethylamine-N-oxide reductase (cytochrome c): C694_02070.
* N-Succinyl-LL-2,6-diaminoheptanedioate <=> LL-2,6-Diaminoheptanedioate. N-Succinyl-LL-2,6-diaminoheptanedioate + H2O <=> Succinate + LL-2,6-Diaminoheptanedioate (R02734, EC 3.5.1.18). Catalysed by succinyl-diaminopimelate desuccinylase: C694_01065.
* LL-2,6-Diaminoheptanedioate <=> meso-2,6-Diaminoheptanedioate (R02735, EC 5.1.1.7). Catalysed by diaminopimelate epimerase: dapF (C694_02920).
* meso-2,6-Diaminoheptanedioate <=> L-Lysine. meso-2,6-Diaminoheptanedioate <=> L-Lysine + CO2 (R00451, EC 4.1.1.20). Catalysed by diaminopimelate decarboxylase: C694_01465.
* L-Fuculose 1-phosphate <=> (S)-Lactaldehyde + Glycerone phosphate. L-Fuculose 1-phosphate <=> Glycerone phosphate + (S)-Lactaldehyde (R02262, EC 4.1.2.17). Catalysed by L-fuculose-phosphate aldolase: C694_00555.
* D-Allose 6-phosphate <=> D-Allulose 6-phosphate (R09030, EC 5.3.1.6). Catalysed by ribose 5-phosphate isomerase B: C694_02960.
* 2,3,4,5-Tetrahydrodipicolinate <=> (2S,4S)-4-Hydroxy-2,3,4,5-tetrahydrodipicolinate. 2,3,4,5-Tetrahydrodipicolinate + NAD+ + H2O <=> (2S,4S)-4-Hydroxy-2,3,4,5-tetrahydrodipicolinate + NADH + H+ (R04198, EC 1.17.1.8). Catalysed by 4-hydroxy-tetrahydrodipicolinate reductase: C694_02620.
* 2,3,4,5-Tetrahydrodipicolinate <=> (2S,4S)-4-Hydroxy-2,3,4,5-tetrahydrodipicolinate. 2,3,4,5-Tetrahydrodipicolinate + NADP+ + H2O <=> (2S,4S)-4-Hydroxy-2,3,4,5-tetrahydrodipicolinate + NADPH + H+ (R04199, EC 1.17.1.8). Catalysed by 4-hydroxy-tetrahydrodipicolinate reductase: C694_02620.
* 2,3,4,5-Tetrahydrodipicolinate <=> N-Succinyl-2-L-amino-6-oxoheptanedioate. Succinyl-CoA + 2,3,4,5-Tetrahydrodipicolinate + H2O <=> CoA + N-Succinyl-2-L-amino-6-oxoheptanedioate (R04365, EC 2.3.1.117). Catalysed by 2,3,4,5-tetrahydropyridine-2,6-dicarboxylate N-succinyltransferase: C694_03240.
* 2-Phenylacetamide <=> Phenylacetic acid. 2-Phenylacetamide + H2O <=> Phenylacetic acid + Ammonia (R02540, EC 3.5.1.4). Catalysed by amidase: amiE.
* Benzamide <=> Benzoate. Benzamide + H2O <=> Benzoate + Ammonia (R05590, EC 3.5.1.4). Catalysed by amidase: amiE.
* 2,4-Diamino-6-nitrotoluene <=> 2,4-Diamino-6-hydroxylaminotoluene (R08034, EC 1.2.7.1). Catalysed by pyruvate ferredoxin oxidoreductase alpha subunit: porA; pyruvate ferredoxin oxidoreductase beta subunit: C694_05730; pyruvate ferredoxin oxidoreductase delta subunit: porD; pyruvate ferredoxin oxidoreductase gamma subunit: C694_05715.

Modules complete in this genome
* Pentose phosphate pathway, non-oxidative phase, fructose-6P => ribose-5P (M00007)
* Entner-Doudoroff pathway, glucose-6P => glyceraldehyde-3P + pyruvate (M00008)
